Beta oxidation of poly-unsaturated fatty acids (mitochondrial) in Homo sapiens
Subsystem of ecModel_batch (SysBioChalmers/EnzymeConstrained_humanModels), a genome-scale metabolic model of Homo sapiens. It holds 47 reactions and 12 genes.

1. (No1) (HMR_1174No1)
   3-oxo-10(R)-hydroxy-octadeca-(6E,8E,12Z)-trienoate [mitochondria] + CoA [mitochondria] + 1.8769e-05 prot_P40939 [extracellular] + 1.8769e-05 prot_P42765 [extracellular] + 1.8769e-05 prot_P55084 [extracellular] → 8(R)-hydroxy-hexadeca-(4E,6E,10Z)-trienoate [mitochondria] + acetyl-CoA [mitochondria]
   Genes: HADHA and HADHB and ACAA2

2. (arm) (arm_HMR_1175)
   8(R)-hydroxy-hexadeca-(4E,6E,10Z)-trienoate + O2 → pmet_HMR_1175  (mitochondria)
   Genes: ACOX3 or ACOX1

3. (No1) (HMR_1175No1)
   12.8601 prot_O15254 [extracellular] + pmet_HMR_1175 [mitochondria] → 8(R)-hydroxy-hexadeca-(2E,4E,6E,10Z)-tetraenoate [mitochondria] + H2O2 [mitochondria]
   Genes: ACOX3

4. (arm) (arm_HMR_1176)
   8(R)-hydroxy-hexadeca-(2E,4E,6E,10Z)-tetraenoate + H+ + NADPH → pmet_HMR_1176  (mitochondria)
   Genes: DECR1 or DECR2 or ENSG00000274296

5. (No1) (HMR_1176No1)
   2.924e-05 prot_Q16698 [extracellular] + pmet_HMR_1176 [mitochondria] → 8(R)-hydroxy-hexadeca-(2E,6E,10Z)-trienoate [mitochondria] + NADP+ [mitochondria]
   Genes: DECR1

6. (No1) (HMR_1177No1)
   8(R)-hydroxy-hexadeca-(2E,6E,10Z)-trienoate [mitochondria] + H2O [mitochondria] + 4.9017e-08 prot_P30084 [extracellular] + 4.9017e-08 prot_P40939 [extracellular] + 4.9017e-08 prot_Q08426 [extracellular] → 3(S),8(R)-dihydroxy-(6E,10Z)-hexadecadienoate [mitochondria]
   Genes: HADHA and EHHADH and ECHS1

7. (No1) (HMR_1178No1)
   3(S),8(R)-dihydroxy-(6E,10Z)-hexadecadienoate [mitochondria] + NAD+ [mitochondria] + 1.5288e-07 prot_P40939 [extracellular] + 1.5288e-07 prot_Q16836 [extracellular] + 1.5288e-07 prot_Q99714 [extracellular] → 3-oxo-8(R)-hydroxy-hexadeca-(6E,10Z)-dienoate [mitochondria] + H+ [mitochondria] + NADH [mitochondria]
   Genes: HSD17B10 and HADHA and HADH

8. (No1) (HMR_1179No1)
   3-oxo-8(R)-hydroxy-hexadeca-(6E,10Z)-dienoate [mitochondria] + CoA [mitochondria] + 1.8769e-05 prot_P40939 [extracellular] + 1.8769e-05 prot_P42765 [extracellular] + 1.8769e-05 prot_P55084 [extracellular] → 6(R)-hydroxy-tetradeca-(4E,8Z)-dienoate [mitochondria] + acetyl-CoA [mitochondria]
   Genes: HADHA and HADHB and ACAA2

9. (arm) (arm_HMR_1180)
   6(R)-hydroxy-tetradeca-(4E,8Z)-dienoate + O2 → pmet_HMR_1180  (mitochondria)
   Genes: ACOX3 or ACOX1

10. (No1) (HMR_1180No1)
   12.8601 prot_O15254 [extracellular] + pmet_HMR_1180 [mitochondria] → 6(R)-hydroxy-tetradeca-(2E,4E,8Z)-trienoate [mitochondria] + H2O2 [mitochondria]
   Genes: ACOX3

11. (arm) (arm_HMR_1181)
   6(R)-hydroxy-tetradeca-(2E,4E,8Z)-trienoate + H+ + NADPH → pmet_HMR_1181  (mitochondria)
   Genes: DECR1 or DECR2 or ENSG00000274296

12. (No1) (HMR_1181No1)
   2.924e-05 prot_Q16698 [extracellular] + pmet_HMR_1181 [mitochondria] → 6(R)-hydroxy-tetradeca-(2E,8Z)-dienoate [mitochondria] + NADP+ [mitochondria]
   Genes: DECR1

13. (No1) (HMR_1182No1)
   6(R)-hydroxy-tetradeca-(2E,8Z)-dienoate [mitochondria] + H2O [mitochondria] + 4.9017e-08 prot_P30084 [extracellular] + 4.9017e-08 prot_P40939 [extracellular] + 4.9017e-08 prot_Q08426 [extracellular] → 3(S),6(R)-dihydroxy-tetradec-(8Z)-enoate [mitochondria]
   Genes: HADHA and EHHADH and ECHS1

14. (No1) (HMR_1183No1)
   3(S),6(R)-dihydroxy-tetradec-(8Z)-enoate [mitochondria] + NAD+ [mitochondria] + 1.5288e-07 prot_P40939 [extracellular] + 1.5288e-07 prot_Q16836 [extracellular] + 1.5288e-07 prot_Q99714 [extracellular] → 3-oxo-6(R)-hydroxy-tetradec-8-cis-enoate [mitochondria] + H+ [mitochondria] + NADH [mitochondria]
   Genes: HSD17B10 and HADHA and HADH

15. (No1) (HMR_1184No1)
   3-oxo-6(R)-hydroxy-tetradec-8-cis-enoate [mitochondria] + CoA [mitochondria] + 1.8769e-05 prot_P40939 [extracellular] + 1.8769e-05 prot_P42765 [extracellular] + 1.8769e-05 prot_P55084 [extracellular] → 4(R)-hydroxy-dodec-(6Z)-enoate [mitochondria] + acetyl-CoA [mitochondria]
   Genes: HADHA and HADHB and ACAA2

16. (reversible) (No1) (HMR_1221_REVNo1)
   6(S)-hydroxy-tetradeca-(4E,8Z)-dienoate [mitochondria] + acetyl-CoA [mitochondria] + 0.00019841 prot_P40939 [extracellular] + 0.00019841 prot_P42765 [extracellular] + 0.00019841 prot_P55084 [extracellular] → 3-oxo-8(S)-hydroxy-hexadeca-(6E,10Z)-dienoate [mitochondria] + CoA [mitochondria]
   Genes: HADHA and HADHB and ACAA2

17. (No1) (HMR_1221No1)
   3-oxo-8(S)-hydroxy-hexadeca-(6E,10Z)-dienoate [mitochondria] + CoA [mitochondria] + 1.8769e-05 prot_P40939 [extracellular] + 1.8769e-05 prot_P42765 [extracellular] + 1.8769e-05 prot_P55084 [extracellular] → 6(S)-hydroxy-tetradeca-(4E,8Z)-dienoate [mitochondria] + acetyl-CoA [mitochondria]
   Genes: HADHA and HADHB and ACAA2

18. (arm) (arm_HMR_1223)
   6(S)-hydroxy-tetradeca-(4E,8Z)-dienoate + O2 → pmet_HMR_1223  (mitochondria)
   Genes: ACOX3 or ACOX1

19. (No1) (HMR_1223No1)
   12.8601 prot_O15254 [extracellular] + pmet_HMR_1223 [mitochondria] → 6(S)-hydroxy-tetradeca-(2E,4E,8Z)-trienoate [mitochondria] + H2O2 [mitochondria]
   Genes: ACOX3

20. (arm) (arm_HMR_1222)
   6(S)-hydroxy-tetradeca-(2E,4E,8Z)-trienoate + H+ + NADPH → pmet_HMR_1222  (mitochondria)
   Genes: DECR1 or DECR2 or ENSG00000274296

21. (No1) (HMR_1222No1)
   2.924e-05 prot_Q16698 [extracellular] + pmet_HMR_1222 [mitochondria] → 6(S)-hydroxy-tetradeca-(2E,8Z)-dienoate [mitochondria] + NADP+ [mitochondria]
   Genes: DECR1

22. (No1) (HMR_1224No1)
   6(S)-hydroxy-tetradeca-(2E,8Z)-dienoate [mitochondria] + H2O [mitochondria] + 4.9017e-08 prot_P30084 [extracellular] + 4.9017e-08 prot_P40939 [extracellular] + 4.9017e-08 prot_Q08426 [extracellular] → 3(S),6(S)-dihydroxy-tetradec-(8Z)-enoate [mitochondria]
   Genes: HADHA and EHHADH and ECHS1

23. (No1) (HMR_1225No1)
   3(S),6(S)-dihydroxy-tetradec-(8Z)-enoate [mitochondria] + NAD+ [mitochondria] + 1.5288e-07 prot_P40939 [extracellular] + 1.5288e-07 prot_Q16836 [extracellular] + 1.5288e-07 prot_Q99714 [extracellular] → 3-oxo-6(S)-hydroxy-tetradec-(8Z)-enoate [mitochondria] + H+ [mitochondria] + NADH [mitochondria]
   Genes: HSD17B10 and HADHA and HADH

24. (No1) (HMR_1226No1)
   3-oxo-6(S)-hydroxy-tetradec-(8Z)-enoate [mitochondria] + CoA [mitochondria] + 1.8769e-05 prot_P40939 [extracellular] + 1.8769e-05 prot_P42765 [extracellular] + 1.8769e-05 prot_P55084 [extracellular] → 4(S)-hydroxy-dodec-(6Z)-enoate [mitochondria] + acetyl-CoA [mitochondria]
   Genes: HADHA and HADHB and ACAA2

25. (reversible) (arm) (arm_HMR_1222_REV)
   6(S)-hydroxy-tetradeca-(2E,8Z)-dienoate + NADP+ → pmet_HMR_1222_REV  (mitochondria)
   Genes: DECR1 or DECR2 or ENSG00000274296

26. (reversible) (No1) (HMR_1222_REVNo1)
   6.4094e-05 prot_Q16698 [extracellular] + pmet_HMR_1222_REV [mitochondria] → 6(S)-hydroxy-tetradeca-(2E,4E,8Z)-trienoate [mitochondria] + H+ [mitochondria] + NADPH [mitochondria]
   Genes: DECR1

27. (reversible) (No2) (HMR_1222_REVNo2)
   6.4094e-05 prot_Q9NUI1 [extracellular] + pmet_HMR_1222_REV [mitochondria] → 6(S)-hydroxy-tetradeca-(2E,4E,8Z)-trienoate [mitochondria] + H+ [mitochondria] + NADPH [mitochondria]
   Genes: DECR2

28. (No2) (HMR_1222No2)
   2.924e-05 prot_Q9NUI1 [extracellular] + pmet_HMR_1222 [mitochondria] → 6(S)-hydroxy-tetradeca-(2E,8Z)-dienoate [mitochondria] + NADP+ [mitochondria]
   Genes: DECR2

29. (No2) (HMR_1223No2)
   12.8601 prot_Q15067 [extracellular] + pmet_HMR_1223 [mitochondria] → 6(S)-hydroxy-tetradeca-(2E,4E,8Z)-trienoate [mitochondria] + H2O2 [mitochondria]
   Genes: ACOX1

30. (reversible) (No1) (HMR_1220_REVNo1)
   3-oxo-8(S)-hydroxy-hexadeca-(6E,10Z)-dienoate [mitochondria] + H+ [mitochondria] + NADH [mitochondria] + 5.4466e-07 prot_P40939 [extracellular] + 5.4466e-07 prot_Q16836 [extracellular] + 5.4466e-07 prot_Q99714 [extracellular] → 3(S),8(S)-dihydroxy-(6E,10Z)-hexadecadienoate [mitochondria] + NAD+ [mitochondria]
   Genes: HSD17B10 and HADHA and HADH

31. (No1) (HMR_1219No1)
   3(S),8(S)-dihydroxy-(6E,10Z)-hexadecadienoate [mitochondria] + 4.9017e-08 prot_P30084 [extracellular] + 4.9017e-08 prot_P40939 [extracellular] + 4.9017e-08 prot_Q08426 [extracellular] → 8(S)-hydroxy-hexadeca-(2E,6E,10Z)-trienoate [mitochondria] + H2O [mitochondria]
   Genes: HADHA and EHHADH and ECHS1

32. (reversible) (No1) (HMR_1219_REVNo1)
   8(S)-hydroxy-hexadeca-(2E,6E,10Z)-trienoate [mitochondria] + H2O [mitochondria] + 4.9017e-08 prot_P30084 [extracellular] + 4.9017e-08 prot_P40939 [extracellular] + 4.9017e-08 prot_Q08426 [extracellular] → 3(S),8(S)-dihydroxy-(6E,10Z)-hexadecadienoate [mitochondria]
   Genes: HADHA and EHHADH and ECHS1

33. (No1) (HMR_1220No1)
   3(S),8(S)-dihydroxy-(6E,10Z)-hexadecadienoate [mitochondria] + NAD+ [mitochondria] + 1.5288e-07 prot_P40939 [extracellular] + 1.5288e-07 prot_Q16836 [extracellular] + 1.5288e-07 prot_Q99714 [extracellular] → 3-oxo-8(S)-hydroxy-hexadeca-(6E,10Z)-dienoate [mitochondria] + H+ [mitochondria] + NADH [mitochondria]
   Genes: HSD17B10 and HADHA and HADH

34. (reversible) (arm) (arm_HMR_1181_REV)
   6(R)-hydroxy-tetradeca-(2E,8Z)-dienoate + NADP+ → pmet_HMR_1181_REV  (mitochondria)
   Genes: DECR1 or DECR2 or ENSG00000274296

35. (reversible) (No1) (HMR_1181_REVNo1)
   6.4094e-05 prot_Q16698 [extracellular] + pmet_HMR_1181_REV [mitochondria] → 6(R)-hydroxy-tetradeca-(2E,4E,8Z)-trienoate [mitochondria] + H+ [mitochondria] + NADPH [mitochondria]
   Genes: DECR1

36. (reversible) (No2) (HMR_1181_REVNo2)
   6.4094e-05 prot_Q9NUI1 [extracellular] + pmet_HMR_1181_REV [mitochondria] → 6(R)-hydroxy-tetradeca-(2E,4E,8Z)-trienoate [mitochondria] + H+ [mitochondria] + NADPH [mitochondria]
   Genes: DECR2

37. (No2) (HMR_1181No2)
   2.924e-05 prot_Q9NUI1 [extracellular] + pmet_HMR_1181 [mitochondria] → 6(R)-hydroxy-tetradeca-(2E,8Z)-dienoate [mitochondria] + NADP+ [mitochondria]
   Genes: DECR2

38. (No2) (HMR_1180No2)
   12.8601 prot_Q15067 [extracellular] + pmet_HMR_1180 [mitochondria] → 6(R)-hydroxy-tetradeca-(2E,4E,8Z)-trienoate [mitochondria] + H2O2 [mitochondria]
   Genes: ACOX1

39. (No2) (HMR_1176No2)
   2.924e-05 prot_Q9NUI1 [extracellular] + pmet_HMR_1176 [mitochondria] → 8(R)-hydroxy-hexadeca-(2E,6E,10Z)-trienoate [mitochondria] + NADP+ [mitochondria]
   Genes: DECR2

40. (No2) (HMR_1175No2)
   12.8601 prot_Q15067 [extracellular] + pmet_HMR_1175 [mitochondria] → 8(R)-hydroxy-hexadeca-(2E,4E,6E,10Z)-tetraenoate [mitochondria] + H2O2 [mitochondria]
   Genes: ACOX1

41. (No1) (HMR_1216No1)
   3-oxo-10(S)-hydroxy-octadeca-(6E,8E,12Z)-trienoate [mitochondria] + CoA [mitochondria] + 1.8769e-05 prot_P40939 [extracellular] + 1.8769e-05 prot_P42765 [extracellular] + 1.8769e-05 prot_P55084 [extracellular] → 8(S)-hydroxy-hexadeca-(4E,6E,10Z)-trienoate [mitochondria] + acetyl-CoA [mitochondria]
   Genes: HADHA and HADHB and ACAA2

42. (arm) (arm_HMR_1217)
   8(S)-hydroxy-hexadeca-(4E,6E,10Z)-trienoate + O2 → pmet_HMR_1217  (mitochondria)
   Genes: ACOX3 or ACOX1

43. (No1) (HMR_1217No1)
   12.8601 prot_O15254 [extracellular] + pmet_HMR_1217 [mitochondria] → 8(S)-hydroxy-hexadeca-(2E,4E,6E,10Z)-tetraenoate [mitochondria] + H2O2 [mitochondria]
   Genes: ACOX3

44. (arm) (arm_HMR_1218)
   8(S)-hydroxy-hexadeca-(2E,4E,6E,10Z)-tetraenoate + H+ + NADPH → pmet_HMR_1218  (mitochondria)
   Genes: DECR1 or DECR2 or ENSG00000274296

45. (No1) (HMR_1218No1)
   2.924e-05 prot_Q16698 [extracellular] + pmet_HMR_1218 [mitochondria] → 8(S)-hydroxy-hexadeca-(2E,6E,10Z)-trienoate [mitochondria] + NADP+ [mitochondria]
   Genes: DECR1

46. (No2) (HMR_1218No2)
   2.924e-05 prot_Q9NUI1 [extracellular] + pmet_HMR_1218 [mitochondria] → 8(S)-hydroxy-hexadeca-(2E,6E,10Z)-trienoate [mitochondria] + NADP+ [mitochondria]
   Genes: DECR2

47. (No2) (HMR_1217No2)
   12.8601 prot_Q15067 [extracellular] + pmet_HMR_1217 [mitochondria] → 8(S)-hydroxy-hexadeca-(2E,4E,6E,10Z)-tetraenoate [mitochondria] + H2O2 [mitochondria]
   Genes: ACOX1